One subsystem of AGORA2 Salmonella enterica subsp enterica serovar Agona str 72 A 52, a genome-scale metabolic model of Salmonella enterica subsp enterica serovar Agona str 72 A 52, version 2.01: 7 reactions and 10 genes.

1. Carnityl-CoA dehydratse, EC 4.2.1.149
   L-Carnitinyl-CoA <-> crotonobetainyl-CoA + H2O  (cytosol)
   Genes: SA72_RS09250 or WP_000004376.1

2. 2,3-dihydroxybenzoate adenylate synthase, EC 2.7.7.58
   2,3-Dihydroxybenzoate + ATP + H+ -> (2,3-Dihydroxybenzoyl)adenylate + Diphosphate  (cytosol)
   Genes: SA72_RS22980

3. Protein arginine iminohydrolase
   L-Arginyl-Protein + H2O + H+ <-> Ammonium + Protein L-citrulline  (cytosol)
   Genes: SA72_RS19335

4. NADPH protein-disulfide oxidoreductase
   NADP+ + Protein dithiol <-> H+ + NADPH + Protein disulfide  (cytosol)
   Genes: SA72_RS21015

5. Tricarballylate oxidase
   Ubiquinone-8 + Tricarballylate -> cis-Aconitate + Ubiquinol-8  (cytosol)
   Genes: SA72_RS26150 and SA72_RS26145

6. triphosphoribosyl-dephospho-CoA synthase
   ATP + Dephospho-CoA + H+ <-> Adenine + 2-(5-triphosphoribosyl)-3-dephospho-CoA  (cytosol)
   Genes: SA72_RS15575 or WP_000706208.1

7. Peptide-methionine thioredoxin-disulfide S-oxidoreductase
   H2O + Peptide-L-methionine + Oxidized thioredoxin <-> Peptide-L-methionine (R)-S-oxide + Reduced thioredoxin  (cytosol)
   Genes: SA72_RS26970

Genes: SA72_RS09250, WP_000004376.1, SA72_RS22980, SA72_RS19335, SA72_RS21015, SA72_RS26150, SA72_RS26145, SA72_RS15575, WP_000706208.1, SA72_RS26970

Subsystem: Others